BiGGr 562_28435, a genome-scale metabolic model of Escherichia coli (genome 562.28435): subsystems with one or two reactions

tRNA Charging
- TRNA (Glu) + ATP(4-) + L-glutamate(1-) -> L-Glutamyl-tRNA(Glu) + adenosine 5'-monophosphate(2-) + diphosphate(3-) in the cytosol. Glutamyl-tRNA synthetase, encoded by DFLGBDMJ_03712.